AGORA2 Staphylococcus aureus M0045: Citric acid cycle
Organism: Staphylococcus aureus M0045
21 reactions and 21 genes.

1. aconitase (half-reaction A, Citrate hydro-lyase) (ACONTa), EC 4.2.1.3
   Citrate <-> cis-Aconitate + Water  (cytosol)
   Genes: SWI_RS16310 and unknown gene

2. aconitase (half-reaction B, Isocitrate hydro-lyase) (ACONTb), EC 4.2.1.3
   cis-Aconitate + Water <-> Isocitrate  (cytosol)
   Genes: unknown gene and SWI_RS16310

3. isocitrate dehydrogenase NAD irreversible (ICDHxi)
   Isocitrate + Nicotinamide adenine dinucleotide -> 2-Oxoglutarate + Carbon dioxide + Nicotinamide adenine dinucleotide - reduced  (cytosol)

4. 2-oxoglutarate synthase (rev) (OOR2r), EC 1.2.7.3
   Carbon dioxide + Reduced ferredoxin + Succinyl-CoA <-> 2-Oxoglutarate + Coenzyme A + Oxidized ferredoxin + proton  (cytosol)
   Genes: SWI_RS16005 or SWI_RS16010

5. 2-oxoglutarate dehydrogenase (r0163c), EC 1.2.4.2
   2-Oxoglutarate + proton + Thiamine diphosphate -> 3-Carboxy-1-hydroxypropyl-ThPP + Carbon dioxide  (cytosol)
   Genes: 1157007.3.2475_12.peg or 1157007.3.2476_11.peg

6. 3-Carboxy-1-hydroxypropyl-ThPP:lipoamide (3CARLPDH), EC 1.2.4.2
   3-Carboxy-1-hydroxypropyl-ThPP + lipoamide <-> S-Succinyldihydrolipoamide + Thiamine diphosphate  (cytosol)
   Genes: 1157007.3.2475_12.peg or 1157007.3.2476_11.peg

7. Isocitrate Dehydrogenase (NADP) (ICDHy), EC 1.1.1.42
   Isocitrate + Nicotinamide adenine dinucleotide phosphate -> 2-Oxoglutarate + Carbon dioxide + Nicotinamide adenine dinucleotide phosphate - reduced  (cytosol)
   Genes: 1157007.3.46_7.peg

8. Oxaloacetate synthase, reversible (OAASr), EC 2.3.3.1, 2.3.3.3, 4.1.3.7
   Citrate + Coenzyme A + proton <-> Acetyl-CoA + Water + Oxaloacetate  (cytosol)
   Genes: 1157007.3.47.peg

9. Malate Dehydrogenase (MDH), EC 1.1.1.299, 1.1.1.37
   L-malate + Nicotinamide adenine dinucleotide <-> proton + Nicotinamide adenine dinucleotide - reduced + Oxaloacetate  (cytosol)
   Genes: 1157007.3.1265_38.peg

10. phosphoenolpyruvate carboxykinase (PPCK), EC 4.1.1.49
   ATP + Oxaloacetate -> ADP + Carbon dioxide + Phosphoenolpyruvate  (cytosol)
   Genes: 1157007.3.138_20.peg

11. succinate dehyrdogenase (SUCD4), EC 1.3.99.1
   Flavin adenine dinucleotide reduced + Ubiquinone-8 <-> Flavin adenine dinucleotide oxidized + Ubiquinol-8  (cytosol)
   Genes: (SWI_RS15120 and SWI_RS15125) or SWI_RS15115

12. fumarate reductase (FRD7), EC 1.3.99.1
   Fumarate + Ubiquinol-8 -> Ubiquinone-8 + Succinate  (cytosol)

13. succinate dehydrogenase (SUCD1), EC 1.3.5.2
   Flavin adenine dinucleotide oxidized + Succinate <-> Flavin adenine dinucleotide reduced + Fumarate  (cytosol)
   Genes: SWI_RS15125 and SWI_RS15120 and SWI_RS15115

14. Fumarase (FUM), EC 4.2.1.2
   Fumarate + Water <-> L-malate  (cytosol)
   Genes: 1157007.3.198_36.peg

15. (S)-Malate:FAD oxidoreductase, irreversible (MALFADOi)
   Flavin adenine dinucleotide oxidized + L-malate -> Flavin adenine dinucleotide reduced + Oxaloacetate  (cytosol)
   Genes: SWI_RS08950 or SWI_RS07770

16. Malate dehydrogenase (ubiquinone 8 as acceptor) (MDH2), EC 1.1.5.4
   L-malate + Ubiquinone-8 -> Oxaloacetate + Ubiquinol-8  (cytosol)
   Genes: 1157007.3.699_40.peg

17. Malate dehydrogenase (menaquinone 8 as acceptor) (MDH3), EC 1.1.5.4
   L-malate + Menaquinone 8 -> Menaquinol 8 + Oxaloacetate  (cytosol)
   Genes: 1157007.3.699_40.peg

18. succinate dehydrogenase (irreversible) (SUCDi), EC 1.3.5.2
   Ubiquinone-8 + Succinate -> Fumarate + Ubiquinol-8  (cytosol)
   Genes: 1157007.3.2169_32.peg or 1157007.3.2170_27.peg or 1157007.3.2171_28.peg

19. succinate dehydrogenase (irreversible) (menaquinone8) (SUCDimq)
   Menaquinone 8 + Succinate -> Fumarate + Menaquinol 8  (cytosol)
   Genes: 1157007.3.2169_32.peg or 1157007.3.2170_27.peg or 1157007.3.2171_28.peg

20. succinyl-CoA synthetase (ADP-forming) (SUCOAS), EC 6.2.1.5
   ATP + Coenzyme A + Succinate <-> ADP + hydrogenphosphate + Succinyl-CoA  (cytosol)
   Genes: 1157007.3.2305_21.peg or 1157007.3.2306_20.peg

21. succinyl-CoA:enzyme N6-(dihydrolipoyl)lysine S-succinyltransferase, irreversible (r0556ci)
   dihydrolipoamide + Succinyl-CoA -> S-Succinyldihydrolipoamide + Coenzyme A  (cytosol)
   Genes: 1157007.3.2475_12.peg or 1157007.3.2476_11.peg

Genes: 1157007.3.2475_12.peg, 1157007.3.2476_11.peg, SWI_RS16310, 1157007.3.198_36.peg, 1157007.3.46_7.peg, SWI_RS08950, SWI_RS07770, 1157007.3.1265_38.peg, 1157007.3.699_40.peg, 1157007.3.47.peg, SWI_RS16005, SWI_RS16010, 1157007.3.138_20.peg, SWI_RS15125, SWI_RS15120, SWI_RS15115, 1157007.3.2169_32.peg, 1157007.3.2170_27.peg, 1157007.3.2171_28.peg, 1157007.3.2305_21.peg, 1157007.3.2306_20.peg